L_helveticus_CNRZ32 (BioSystemsUM/lab_models): Amino Acid Metabolism
Organism: an organism or community that the file does not name
7 reactions and 7 genes.
The model file names no subsystems; reactions are grouped by the subsystem or pathway that their identifiers have in BiGG, VMH, KEGG or MetaCyc, so a group may be only a fragment of its pathway.

- ATP + L-Threonine + TRNA(Thr) => AMP + H+ + Diphosphate + L-Threonyl-tRNA(Thr) in the cytoplasm. Threonyl tRNA synthetase, encoded by thrS [LHE_RS20250].
- ATP + TRNA(Trp) + L-Tryptophan => AMP + H+ + Diphosphate + L-Tryptophanyl-tRNA(Trp) in the cytoplasm. Tryptophanyl tRNA synthetase, encoded by trpS [LHE_RS22385].
- ATP + L-Leucine + TRNA(Leu) => AMP + H+ + L-Leucyl-tRNA(Leu) + Diphosphate in the cytoplasm. Leucyl tRNA synthetase, encoded by LHE_RS20825.
- L-Aspartate + ATP + TRNA(Asp) => AMP + L-Aspartyl-tRNA(Asp) + H+ + Diphosphate in the cytoplasm. Aspartyl tRNA synthetase, encoded by aspS [LHE_RS16915].
- ATP + TRNA(Tyr) + L-Tyrosine => AMP + H+ + Diphosphate + L-Tyrosyl-tRNA(Tyr) in the cytoplasm. Tyrosyl tRNA synthetase, encoded by LHE_RS22475.
- LL-2,6-Diaminoheptanedioate + 2-Oxoglutarate <=> L-Glutamate + H2O + H+ + 2,3,4,5-Tetrahydrodipicolinate in the cytoplasm. LL-diaminopimelate aminotransferase (EC 2.6.1.83), encoded by LHE_RS15105.
- ATP + TRNA(Val) + L-Valine => AMP + H+ + Diphosphate + L-Valyl-tRNA(Val) in the cytoplasm. Valyl tRNA synthetase, encoded by LHE_RS16115.

Genes: thrS, trpS, LHE_RS20825, aspS, LHE_RS22475, LHE_RS15105, LHE_RS16115